Histidine metabolism in an organism or community that the file does not name
Subsystem of Genome-scale model of Yarrowia lipolytica (edkerk/YarrowiaLipolytica-GEM), a genome-scale metabolic model of an organism or community that the file does not name. It holds 10 reactions.

- ATP + PRPP -> diphosphate + 5-phosphoribosyl-ATP in the cytoplasm. ATP phosphoribosyltransferase (EC 2.4.2.17), no gene assigned.
- H2O + 5-phosphoribosyl-ATP -> H+ + diphosphate + 1-(5-phosphoribosyl)-5'-AMP in the cytoplasm. phosphoribosyl-ATP pyrophosphatase (EC 3.6.1.31), no gene assigned.
- H2O + 1-(5-phosphoribosyl)-5'-AMP -> 1-(5-phospho-D-ribosyl)-5-[(5-phospho-D-ribosylamino)methylideneamino]imidazole-4-carboxamide in the cytoplasm. phosphoribosyl-AMP cyclohydrolase (EC 3.5.4.19), no gene assigned.
- 1-(5-phospho-D-ribosyl)-5-[(5-phospho-D-ribosylamino)methylideneamino]imidazole-4-carboxamide -> 5-[(5-phospho-1-deoxy-D-ribulos-1-ylamino)methylideneamino]-1-(5-phospho-D-ribosyl)imidazole-4-carboxamide in the cytoplasm. 1-(5-phosphoribosyl)-5-[(5-phosphoribosylamino)methylideneamino)imidazole-4-carboxamide isomerase (EC 5.3.1.16), no gene assigned.
- 5-[(5-phospho-1-deoxy-D-ribulos-1-ylamino)methylideneamino]-1-(5-phospho-D-ribosyl)imidazole-4-carboxamide + L-glutamine -> H+ + L-glutamate + AICAR + D-erythro-1-(imidazol-4-yl)glycerol 3-phosphate in the cytoplasm. Imidazole-glycerol-3-phosphate synthase (EC 2.4.2.-), no gene assigned.
- L-glutamate + 3-(imidazol-4-yl)-2-oxopropyl dihydrogen phosphate -> 2-oxoglutarate + L-histidinol phosphate in the cytoplasm. histidinol-phosphate transaminase (EC 2.6.1.9), no gene assigned.
- H2O + L-histidinol phosphate -> phosphate + L-histidinol in the cytoplasm. histidinol-phosphatase (EC 3.1.3.15), no gene assigned.
- H2O + 2 NAD + L-histidinol -> 3 H+ + 2 NADH + L-histidine in the cytoplasm. histidinol dehydrogenase (EC 1.1.1.23), no gene assigned.
- S-adenosyl-L-methionine + L-histidine -> H+ + S-adenosyl-L-homocysteine + N(pros)-methyl-L-histidine in the cytoplasm. hnRNP arginine N-methyltransferase (EC 2.1.1.-), no gene assigned.
- D-erythro-1-(imidazol-4-yl)glycerol 3-phosphate -> H2O + 3-(imidazol-4-yl)-2-oxopropyl dihydrogen phosphate in the cytoplasm. imidazoleglycerol-phosphate dehydratase (EC 4.2.1.19), no gene assigned.